Cysteine and methionine metabolism in Escherichia coli O83:H1 (strain NRG 857C / AIEC)
Subsystem of Path2Models BMID000000142659, a genome-scale metabolic model of Escherichia coli O83:H1 (strain NRG 857C / AIEC). It holds 37 reactions and 45 genes.
The model assigns no subsystems; reactions are grouped by the KEGG pathway of their KEGG reaction, so a group may be only a fragment of its pathway. Arrows are two-way because the pipeline did not curate directions.

1. ATP:L-aspartate 4-phosphotransferase, EC 2.7.2.4
   ATP + L-aspartate(1-) <=> 4-phosphonato-L-aspartic acid(2-) + ADP  (intracellular)
   Genes: NRG857_00015 or NRG857_19670 or NRG857_20105 or MetaCyc_GI9V_2_MONOMER or MetaCyc_GI9V_4096_MONOMER

2. L-Aspartate-4-semialdehyde:NADP+ oxidoreductase (phosphorylating), EC 1.2.1.11
   H(+) + 4-phosphonato-L-aspartic acid(2-) + NADPH <=> L-aspartate 4-semialdehyde + NADP(+) + phosphate  (intracellular)
   Genes: NRG857_17035 or MetaCyc_GI9V_3454_MONOMER

3. L-Homoserine:NAD+ oxidoreductase, EC 1.1.1.3
   H(+) + NADH(2-) + L-aspartate 4-semialdehyde <=> L-homoserine zwitterion + NAD(+)  (intracellular)
   Genes: NRG857_00015 or NRG857_19670

4. L-homoserine:NADP+ oxidoreductase, EC 1.1.1.3
   H(+) + L-aspartate 4-semialdehyde + NADPH <=> L-homoserine zwitterion + NADP(+)  (intracellular)
   Genes: NRG857_00015 or NRG857_19670 or MetaCyc_GI9V_2_MONOMER

5. Succinyl-CoA:L-homoserine O-succinyltransferase, EC 2.3.1.46
   CoA + O-succinyl-L-homoserinate(1-) <=> L-homoserine zwitterion + succinyl-CoA(5-)  (intracellular)
   Genes: NRG857_20005

6. 3-Mercaptolactate:NAD+ oxidoreductase, EC 1.1.1.27
   H(+) + NADH(2-) + 3-mercaptopyruvate <=> NAD(+) + 3-Mercaptolactate  (intracellular)
   Genes: NRG857_20285

7. Methylthioadenosine methylthioribohydrolase, EC 3.2.2.16, 3.2.2.9
   adenine + 5-S-methyl-5-thio-alpha-D-ribofuranose <=> 5'-S-methyl-5'-thioadenosine + H2O  (intracellular)
   Genes: NRG857_00825

8. S-adenosylmethioninamine:putrescine 3-aminopropyltransferase, EC 2.5.1.16
   H(+) + spermidine(3+) + 5'-S-methyl-5'-thioadenosine <=> putrescine + S-adenosylmethioninaminium  (intracellular)
   Genes: NRG857_00630 or MetaCyc_GI9V_126_MONOMER

9. S-adenosyl-L-methionine carboxy-lyase [(5-deoxy-5-adenosyl)(3-aminopropyl)methylsulfonium-forming], EC 4.1.1.50
   H(+) + S-adenosyl-L-methionine <=> CO(2) + S-adenosylmethioninaminium  (intracellular)
   Genes: NRG857_00625 or MetaCyc_GI9V_125_MONOMER

10. S-adenosylmethioninamine:spermidine 3-aminopropyltransferase, EC 2.5.1.16, 2.5.1.22
   H(+) + 5'-S-methyl-5'-thioadenosine + spermine(4+) <=> spermidine(3+) + S-adenosylmethioninaminium  (intracellular)
   Genes: NRG857_00630

11. L-cystathionine L-homocysteine-lyase (deaminating; pyruvate-forming), EC 4.4.1.8
   H2O + L-cystathionine dizwitterion <=> homocysteine zwitterion + NH4(+) + pyruvate  (intracellular)
   Genes: NRG857_08125 or NRG857_13900 or NRG857_14915 or MetaCyc_GI9V_3021_MONOMER

12. 5-Methyltetrahydrofolate:L-homocysteine S-methyltransferase, EC 2.1.1.13, 2.1.1.14
   L-methionine zwitterion + (6S)-5,6,7,8-tetrahydrofolate <=> homocysteine zwitterion + 5-methyltetrahydrofolate(2-)  (intracellular)
   Genes: NRG857_20035 or NRG857_19005 or MetaCyc_GI9V_4082_MONOMER

13. 5-Methyltetrahydropteroyltri-L-glutamate:L-homocysteine S-methyltransferase, EC 2.1.1.14
   homocysteine zwitterion + 5-methyltetrahydropteroyltri-L-glutamate(4-) <=> tetrahydropteroyltri-L-glutamate(4-) + L-methionine zwitterion  (intracellular)
   Genes: NRG857_19005 or NRG857_20035 or MetaCyc_GI9V_3859_MONOMER

14. R07396, EC 2.6.1.2, 2.6.1.42, 2.6.1.5, 2.6.1.57, 2.6.1.6, 2.6.1.73
   4-methylthio-2-oxobutanoate + L-glutamate <=> 2-oxoglutarate + L-methionine zwitterion  (intracellular)
   Genes: NRG857_20250

15. ATP:L-methionine S-adenosyltransferase, EC 2.5.1.6
   H2O + ATP + L-methionine zwitterion <=> diphosphate(3-) + S-adenosyl-L-methionine + phosphate  (intracellular)
   Genes: NRG857_14450 or MetaCyc_GI9V_2927_MONOMER

16. S-Adenosyl-L-methionine:DNA (cytosine-5-)-methyltransferase, EC 2.1.1.37
   H(+) + a DNA 5-methylcytosine + S-adenosyl-L-homocysteine <=> DNA-Cytosines + S-adenosyl-L-methionine  (intracellular)
   Genes: NRG857_09795 or MetaCyc_GI9V_1982_MONOMER

17. S-Adenosyl-L-methionine:L-homocysteine S-methyltransferase, EC 2.1.1.-, 2.1.1.10
   H(+) + S-adenosyl-L-homocysteine + L-methionine zwitterion <=> homocysteine zwitterion + S-adenosyl-L-methionine  (intracellular)
   Genes: NRG857_19005 or NRG857_20035

18. S-(5-deoxy-D-ribos-5-yl)-L-homocysteine homocysteine-lyase [(4S)-4,5-dihydroxypentan-2,3-dione-forming], EC 4.4.1.21
   homocysteine zwitterion + (S)-4,5-dihydroxypentane-2,3-dione <=> S-(5-deoxy-D-ribos-5-yl)-L-homocysteine zwitterion  (intracellular)
   Genes: NRG857_13160 or MetaCyc_GI9V_2667_MONOMER

19. S-Adenosyl-L-homocysteine homocysteinylribohydrolase, EC 3.2.2.9
   adenine + S-(5-deoxy-D-ribos-5-yl)-L-homocysteine zwitterion <=> S-adenosyl-L-homocysteine + H2O  (intracellular)
   Genes: NRG857_00825 or MetaCyc_GI9V_164_MONOMER

20. O4-succinyl-L-homoserine:hydrogen sulfide S-(3-amino-3-carboxypropyl)transferase, EC 2.5.1.-, 2.5.1.48, 4.2.99.9
   O-succinyl-L-homoserinate(1-) + hydrogen sulfide <=> homocysteine zwitterion + succinate(2-)  (intracellular)
   Genes: NRG857_19665

21. O-acetyl-L-homoserine acetate-lyase (L-homocysteine forming), EC 2.5.1.49
   H(+) + thioredoxin + trioxidosulfanidosulfate(1-) + O-acetyl-L-homoserine zwitterion <=> homocysteine zwitterion + thioredoxin disulfide + acetate + HSO(3)(-)  (intracellular)
   Genes: NRG857_19665

22. O3-acetyl-L-serine:hydrogen-sulfide 2-amino-2-carboxyethyltransferase, EC 2.5.1.47, 2.5.1.49, 2.5.1.65, 4.2.99.8
   acetate + L-cysteine zwitterion <=> O-acetyl-L-serine zwitterion + hydrogen sulfide  (intracellular)
   Genes: NRG857_12105 or NRG857_12135 or MetaCyc_GI9V_2452_MONOMER or MetaCyc_GI9V_2458_MONOMER

23. acetyl-CoA:L-serine O-acetyltransferase, EC 2.3.1.30
   CoA + O-acetyl-L-serine zwitterion <=> acetyl-CoA(4-) + L-serine  (intracellular)
   Genes: NRG857_17945 or MetaCyc_GI9V_3637_MONOMER

24. L-Serine hydro-lyase, EC 4.3.1.17
   2-aminoacrylic acid + H2O <=> L-serine  (intracellular)
   Genes: NRG857_09070 or NRG857_13700 or NRG857_15475

25. L-serine hydro-lyase (adding homocysteine; L-cystathionine-forming), EC 4.2.1.22
   H2O + L-cystathionine dizwitterion <=> homocysteine zwitterion + L-serine  (intracellular)
   Genes: MetaCyc_GI9V_2452_MONOMER

26. Trimethylaminoacetate:L-homosysteine S-methyltransferase, EC 2.1.1.5
   homocysteine zwitterion + betaine <=> N,N-dimethylglycine zwitterion + L-methionine zwitterion  (intracellular)
   Genes: NRG857_19005 or NRG857_20035

27. L-Methionine:oxygen oxidoreductase (deaminating), EC 1.4.3.2
   H2O + dioxygen + L-methionine zwitterion <=> NH4(+) + hydrogen peroxide + 4-methylthio-2-oxobutanoate  (intracellular)
   Genes: NRG857_20250

28. L-Cystine L-Cysteine-lyase (deaminating), EC 4.4.1.1, 4.4.1.8
   H2O + L-cystine zwitterion <=> NH4(+) + pyruvate + 3-disulfanyl-L-alanine zwitterion  (intracellular)
   Genes: NRG857_08125 or NRG857_13900 or NRG857_14915

29. D-cysteine sulfide-lyase (deaminating; pyruvate-forming), EC 4.4.1.15
   H2O + D-cysteine zwitterion <=> H(+) + NH4(+) + pyruvate + hydrogen sulfide  (intracellular)
   Genes: NRG857_09585 or MetaCyc_GI9V_1940_MONOMER

30. L-Cysteine hydrogen-sulfide-lyase (deaminating; pyruvate-forming), EC 4.1.99.1, 4.4.1.1, 4.4.1.8
   H2O + L-cysteine zwitterion <=> H(+) + NH4(+) + pyruvate + hydrogen sulfide  (intracellular)
   Genes: NRG857_08125 or NRG857_13900 or NRG857_14915

31. O-acetyl-L-homoserine:hydrogen sulfide S-(3-amino-3-carboxypropyl)transferase, EC 2.5.1.49, 4.2.99.10, 4.2.99.8
   O-acetyl-L-homoserine zwitterion + hydrogen sulfide <=> homocysteine zwitterion + acetate  (intracellular)
   Genes: NRG857_19665

32. O3-Acetyl-L-serine acetate-lyase (adding hydrogen sulfide), EC 2.5.1.47, 2.5.1.48
   H(+) + S-sulfo-L-cysteine + acetate <=> trioxidosulfanidosulfate(1-) + O-acetyl-L-serine zwitterion  (intracellular)
   Genes: NRG857_12135 or MetaCyc_GI9V_2458_MONOMER

33. 3-Mercaptopyruvate:cyanide sulfurtransferase, EC 2.8.1.2
   pyruvate + trioxidosulfanidosulfate(1-) <=> 3-mercaptopyruvate + HSO(3)(-)  (intracellular)
   Genes: NRG857_08805 or NRG857_12545

34. O-Acetyl-L-homoserine succinate-lyase (adding cysteine), EC 2.5.1.48, 2.5.1.49, 4.2.99.9
   H(+) + acetate + L-cystathionine dizwitterion <=> L-cysteine zwitterion + O-acetyl-L-homoserine zwitterion  (intracellular)
   Genes: NRG857_19665

35. O-Succinyl-L-homoserine succinate-lyase (adding cysteine), EC 2.5.1.48, 4.2.99.9
   H(+) + succinate(2-) + L-cystathionine dizwitterion <=> L-cysteine zwitterion + O-succinyl-L-homoserinate(1-)  (intracellular)
   Genes: NRG857_19665 or MetaCyc_GI9V_3996_MONOMER

36. L-cystathionine cysteine-lyase (deaminating; 2-oxobutanoate-forming), EC 4.4.1.1
   H2O + L-cystathionine dizwitterion <=> NH4(+) + 2-oxobutanoate + L-cysteine zwitterion  (intracellular)
   Genes: MetaCyc_GI9V_3996_MONOMER

37. O-Succinyl-L-homoserine succinate-lyase (deaminating; 2-oxobutanoate-forming), EC 2.5.1.48, 4.2.99.9
   H(+) + H2O + O-succinyl-L-homoserinate(1-) <=> 2 H(+) + NH4(+) + 2-oxobutanoate + succinate(2-)  (intracellular)
   Genes: NRG857_19665 or MetaCyc_GI9V_3996_MONOMER